EMBL GEMs Vibrio mediterranei NBRC 15635: Transport, Outer Membrane Porin (part 2 of 2)
Organism: Vibrio mediterranei NBRC 15635
209 reactions and 14 genes.
The model file names no subsystems; reactions are grouped by the subsystem or pathway that their identifiers have in BiGG, VMH, KEGG or MetaCyc, so a group may be only a fragment of its pathway.

reaction | equation | compartment | EC | gene rule | PMID
Glycerol transport via diffusion (extracellular to periplasm) | Glycerol [extracellular space] <-> Glycerol [periplasm] | several | - | WP_062455576.1 or WP_062455579.1 or WP_062455582.1 or WP_062456023.1 or WP_062459138.1 or WP_062459141.1 or WP_062459543.1 or WP_062462710.1 | -
Glycine transport via diffusion (extracellular to periplasm) | Glycine [extracellular space] <-> Glycine [periplasm] | several | - | WP_062455576.1 or WP_062455579.1 or WP_062455582.1 or WP_062456023.1 or WP_062459138.1 or WP_062459141.1 | -
GMP transport via diffusion (extracellular to periplasm) | GMP [extracellular space] <-> GMP [periplasm] | several | - | WP_062455576.1 or WP_062455579.1 or WP_062455582.1 or WP_062456023.1 or WP_062459138.1 or WP_062459141.1 | -
Guanosine transport via diffusion (extracellular to periplasm) | Guanosine [extracellular space] <-> Guanosine [periplasm] | several | - | WP_062455576.1 or WP_062455579.1 or WP_062455582.1 or WP_062456023.1 or WP_062459138.1 or WP_062459141.1 | -
Glutathione transport via diffusion (extracellular to periplasm) | Reduced glutathione [extracellular space] <-> Reduced glutathione [periplasm] | several | - | WP_062455576.1 or WP_062455579.1 or WP_062455582.1 or WP_062456023.1 or WP_062459138.1 or WP_062459141.1 | -
Hydrogen peroxide transport via diffusion (external) | Hydrogen peroxide [extracellular space] <-> Hydrogen peroxide [periplasm] | several | - | WP_062455576.1 or WP_062455579.1 or WP_062455582.1 or WP_062456023.1 or WP_062459138.1 or WP_062459141.1 | -
H2O transport via diffusion (extracellular to periplasm) | H2O [extracellular space] <-> H2O [periplasm] | several | - | WP_062455576.1 or WP_062455579.1 or WP_062455582.1 or WP_062456023.1 or WP_062459138.1 or WP_062459141.1 or WP_062459543.1 or WP_062461458.1 or WP_062462710.1 (can also be spontaneous) | -
H2s transport via diffusion (extracellular to periplasm) | Hydrogen sulfide [extracellular space] <-> Hydrogen sulfide [periplasm] | several | - | WP_062455576.1 or WP_062455579.1 or WP_062455582.1 or WP_062456023.1 or WP_062459138.1 or WP_062459141.1 | -
Hydrogen transport via diffusion (extracellular to periplasm) | H2 [extracellular space] <-> H2 [periplasm] | several | - | WP_062455576.1 or WP_062455579.1 or WP_062455582.1 or WP_062456023.1 or WP_062459138.1 or WP_062459141.1 or WP_062459543.1 or WP_062462710.1 | -
Mercury (Hg+2) transport via diffusion (extracellular to periplasm) | Hg2+ [extracellular space] <-> Hg2+ [periplasm] | several | - | WP_062455576.1 or WP_062455579.1 or WP_062455582.1 or WP_062456023.1 or WP_062459138.1 or WP_062459141.1 | -
L-histidine transport via diffusion (extracellular to periplasm) | L-Histidine [extracellular space] <-> L-Histidine [periplasm] | several | - | WP_062455576.1 or WP_062455579.1 or WP_062455582.1 or WP_062456023.1 or WP_062459138.1 or WP_062459141.1 | -
L-homoserine transport via diffusion (extracellular to periplasm) | L-Homoserine [extracellular space] <-> L-Homoserine [periplasm] | several | - | WP_062455576.1 or WP_062455579.1 or WP_062455582.1 or WP_062456023.1 or WP_062459138.1 or WP_062459141.1 | -
Proton transport via diffusion (extracellular to periplasm) | H+ [extracellular space] <-> H+ [periplasm] | several | - | WP_062455576.1 or WP_062455579.1 or WP_062455582.1 or WP_062456023.1 or WP_062459138.1 or WP_062459141.1 or WP_062459543.1 or WP_062462710.1 | -
Hexanoate transport via diffusion (extracellular to periplasm) | Hexanoate (n-C6:0) [extracellular space] <-> Hexanoate (n-C6:0) [periplasm] | several | - | WP_062455576.1 or WP_062455579.1 or WP_062455582.1 or WP_062456023.1 or WP_062459138.1 or WP_062459141.1 | -
Hypoxanthine transport via diffusion (extracellular to periplasm) | Hypoxanthine [extracellular space] <-> Hypoxanthine [periplasm] | several | - | WP_062455576.1 or WP_062455579.1 or WP_062455582.1 or WP_062456023.1 or WP_062459138.1 or WP_062459141.1 or WP_062459543.1 or WP_062462710.1 | -
L-isoleucine transport via diffusion (extracellular to periplasm) | L-Isoleucine [extracellular space] <-> L-Isoleucine [periplasm] | several | - | WP_062455576.1 or WP_062455579.1 or WP_062455582.1 or WP_062456023.1 or WP_062459138.1 or WP_062459141.1 or WP_062459543.1 or WP_062462710.1 | -
IMP transport via diffusion (extracellular to periplasm) | IMP [extracellular space] <-> IMP [periplasm] | several | - | WP_062455576.1 or WP_062455579.1 or WP_062455582.1 or WP_062456023.1 or WP_062459138.1 or WP_062459141.1 | -
Indole transport via diffusion (extracellular to periplasm) | Indole [extracellular space] <-> Indole [periplasm] | several | - | WP_062455576.1 or WP_062455579.1 or WP_062455582.1 or WP_062456023.1 or WP_062459138.1 or WP_062459141.1 | -
Inositol transport via diffusion (extracellular to periplasm) | Myo-Inositol [extracellular space] <-> Myo-Inositol [periplasm] | several | - | WP_062455576.1 or WP_062455579.1 or WP_062455582.1 or WP_062456023.1 or WP_062459138.1 or WP_062459141.1 | -
Potassium transport via diffusion (extracellular to periplasm) | Potassium [extracellular space] <-> Potassium [periplasm] | several | - | WP_062455576.1 or WP_062455579.1 or WP_062455582.1 or WP_062456023.1 or WP_062459138.1 or WP_062459141.1 or WP_062459543.1 or WP_062462710.1 | -
L-alanyl-D-glutamate transport via diffusion (extracellular to periplasm) | L-alanine-D-glutamate [extracellular space] <-> L-alanine-D-glutamate [periplasm] | several | - | WP_062455579.1 or WP_062456023.1 or WP_062459138.1 or WP_062459141.1 | -
L-alanyl-L-glutamate transport via diffusion (extracellular to periplasm) | L-alanine-L-glutamate [extracellular space] <-> L-alanine-L-glutamate [periplasm] | several | - | WP_062455579.1 or WP_062456023.1 or WP_062459138.1 or WP_062459141.1 | -
Lactose transport via diffusion (extracellular to periplasm) | Lactose [extracellular space] <-> Lactose [periplasm] | several | - | WP_062455576.1 or WP_062455579.1 or WP_062455582.1 or WP_062456023.1 or WP_062459138.1 or WP_062459141.1 | -
L-leucine transport via diffusion (extracellular to periplasm) | L-Leucine [extracellular space] <-> L-Leucine [periplasm] | several | - | WP_062455576.1 or WP_062455579.1 or WP_062455582.1 or WP_062456023.1 or WP_062459138.1 or WP_062459141.1 or WP_062459543.1 or WP_062462710.1 | -
L-lysine transport via diffusion (extracellular to periplasm) | L-Lysine [extracellular space] <-> L-Lysine [periplasm] | several | - | WP_062455576.1 or WP_062455579.1 or WP_062455582.1 or WP_062456023.1 or WP_062459138.1 or WP_062459141.1 or WP_062459543.1 or WP_062462710.1 | -
D-Malate transport via diffusion (extracellular to periplasm) | D-Malate [extracellular space] <-> D-Malate [periplasm] | several | - | WP_062455576.1 or WP_062455579.1 or WP_062455582.1 or WP_062456023.1 or WP_062459138.1 or WP_062459141.1 | -
Malate transport via diffusion (extracellular to periplasm) | L-Malate [extracellular space] <-> L-Malate [periplasm] | several | - | WP_062455576.1 or WP_062455579.1 or WP_062455582.1 or WP_062456023.1 or WP_062459138.1 or WP_062459141.1 | -
Mannose 6-phosphate transport via diffusion (extracellular to periplasm) | D-Mannose 6-phosphate [extracellular space] <-> D-Mannose 6-phosphate [periplasm] | several | - | WP_062455576.1 or WP_062455579.1 or WP_062455582.1 or WP_062456023.1 or WP_062459138.1 or WP_062459141.1 | -
2-O-alpha-mannosyl-D-glycerate transport via diffusion (extracellular to periplasm) | 2(alpha-D-Mannosyl)-D-glycerate [extracellular space] <-> 2(alpha-D-Mannosyl)-D-glycerate [periplasm] | several | - | WP_062455576.1 or WP_062455579.1 or WP_062455582.1 or WP_062456023.1 or WP_062459138.1 or WP_062459141.1 | -
D-mannose transport via diffusion (extracellular to periplasm) | D-Mannose [extracellular space] <-> D-Mannose [periplasm] | several | - | WP_062455576.1 or WP_062455579.1 or WP_062455582.1 or WP_062456023.1 or WP_062459138.1 or WP_062459141.1 | -
Melibiose transport via diffusion (extracellular to periplasm) | Melibiose [extracellular space] <-> Melibiose [periplasm] | several | - | WP_062455576.1 or WP_062455579.1 or WP_062455582.1 or WP_062456023.1 or WP_062459138.1 or WP_062459141.1 | -
Methanol transport via diffusion (extracellular to periplasm) | Methanol [extracellular space] <-> Methanol [periplasm] | several | - | WP_062455579.1 or WP_062456023.1 or WP_062459138.1 or WP_062459141.1 or WP_062459543.1 or WP_062462710.1 | -
L-methionine transport via diffusion (extracellular to periplasm) | L-Methionine [extracellular space] <-> L-Methionine [periplasm] | several | - | WP_062455576.1 or WP_062455579.1 or WP_062455582.1 or WP_062456023.1 or WP_062459138.1 or WP_062459141.1 | -
Magnesium (Mg+2) transport via diffusion (extracellular to periplasm) | Magnesium [extracellular space] <-> Magnesium [periplasm] | several | - | WP_062455576.1 or WP_062455579.1 or WP_062455582.1 or WP_062456023.1 or WP_062459138.1 or WP_062459141.1 or WP_062459543.1 or WP_062462710.1 | -
Minocycline transport via diffusion (extracellular to periplasm) | Minocycline [extracellular space] <-> Minocycline [periplasm] | several | - | WP_062455579.1 or WP_062456023.1 or WP_062459138.1 or WP_062459141.1 | -
Mannitol transport via diffusion (extracellular to periplasm) | D-Mannitol [extracellular space] <-> D-Mannitol [periplasm] | several | - | WP_062455576.1 or WP_062455579.1 or WP_062455582.1 or WP_062456023.1 or WP_062459138.1 or WP_062459141.1 | -
Manganese (Mn+2) transport via diffusion (extracellular to periplasm) | Mn2+ [extracellular space] <-> Mn2+ [periplasm] | several | - | WP_062455576.1 or WP_062455579.1 or WP_062455582.1 or WP_062456023.1 or WP_062459138.1 or WP_062459141.1 or WP_062459543.1 or WP_062462710.1 | -
Molybdate transport via diffusion (extracellular to periplasm) | Molybdate [extracellular space] <-> Molybdate [periplasm] | several | - | WP_062455576.1 or WP_062455579.1 or WP_062455582.1 or WP_062456023.1 or WP_062459138.1 or WP_062459141.1 or WP_062459543.1 or WP_062462710.1 | -
Nitrious oxide transport via diffusion (extracellular to periplasm) | Nitrous oxide [extracellular space] <-> Nitrous oxide [periplasm] | several | - | WP_062455576.1 or WP_062455579.1 or WP_062455582.1 or WP_062456023.1 or WP_062459138.1 or WP_062459141.1 | -
Nicotinic acid transport via diffusion (extracellular to periplasm) | Nicotinate [extracellular space] <-> Nicotinate [periplasm] | several | - | WP_062455576.1 or WP_062455579.1 or WP_062455582.1 or WP_062456023.1 or WP_062459138.1 or WP_062459141.1 | -
Sodium transport via diffusion (extracellular to periplasm) | Sodium [extracellular space] <-> Sodium [periplasm] | several | - | WP_062455576.1 or WP_062455579.1 or WP_062455582.1 or WP_062456023.1 or WP_062459138.1 or WP_062459141.1 or WP_062459543.1 or WP_062462710.1 | -
Ammonia transport via diffusion (extracellular to periplasm) | Ammonium [extracellular space] <-> Ammonium [periplasm] | several | - | WP_062455576.1 or WP_062455579.1 or WP_062455582.1 or WP_062456023.1 or WP_062459138.1 or WP_062459141.1 or WP_062459543.1 or WP_062462710.1 (can also be spontaneous) | -
Nickel transport via diffusion (extracellular to periplasm) | Nickel [extracellular space] <-> Nickel [periplasm] | several | - | WP_062455576.1 or WP_062455579.1 or WP_062455582.1 or WP_062456023.1 or WP_062459138.1 or WP_062459141.1 or WP_062459543.1 or WP_062462710.1 | -
NMN transport via diffusion (extracellular to periplasm) | NMN [extracellular space] <-> NMN [periplasm] | several | - | WP_062455576.1 or WP_062455579.1 or WP_062455582.1 or WP_062456023.1 or WP_062459138.1 or WP_062459141.1 | -
Nitrite transport via diffusion (extracellular to periplasm) | Nitrite [extracellular space] <-> Nitrite [periplasm] | several | - | WP_062455576.1 or WP_062455579.1 or WP_062455582.1 or WP_062456023.1 or WP_062459138.1 or WP_062459141.1 or WP_062459543.1 or WP_062462710.1 | -
Nitrate transport via diffusion (extracellular to periplasm) | Nitrate [extracellular space] <-> Nitrate [periplasm] | several | - | WP_062455576.1 or WP_062455579.1 or WP_062455582.1 or WP_062456023.1 or WP_062459138.1 or WP_062459141.1 or WP_062459543.1 or WP_062462710.1 | -
Nitric oxide transport via diffusion (extracellular to periplasm) | Nitric oxide [extracellular space] <-> Nitric oxide [periplasm] | several | - | WP_062455576.1 or WP_062455579.1 or WP_062455582.1 or WP_062456023.1 or WP_062459138.1 or WP_062459141.1 | -
Oxygen transport via diffusion (extracellular to periplasm) | O2 [extracellular space] <-> O2 [periplasm] | several | - | WP_062455576.1 or WP_062455579.1 or WP_062455582.1 or WP_062456023.1 or WP_062459138.1 or WP_062459141.1 | -
Oxaloacetate transport via diffusion extracellular to periplasm | Oxaloacetate [extracellular space] <-> Oxaloacetate [periplasm] | several | 5.3.2.2 | WP_062455579.1 or WP_062456023.1 or WP_062458326.1 or WP_062459138.1 or WP_062459141.1 | -
Octanoate transport via diffusion (extracellular to periplasm) | Octanoate (n-C8:0) [extracellular space] <-> Octanoate (n-C8:0) [periplasm] | several | - | WP_062455576.1 or WP_062455579.1 or WP_062455582.1 or WP_062456023.1 or WP_062459138.1 or WP_062459141.1 | -
Ornithine transport via diffusion (extracellular to periplasm) | Ornithine [extracellular space] <-> Ornithine [periplasm] | several | - | WP_062455576.1 or WP_062455579.1 or WP_062455582.1 or WP_062456023.1 or WP_062459138.1 or WP_062459141.1 | -
Orotate transport via diffusion (extracellular to periplasm) | Orotate [extracellular space] <-> Orotate [periplasm] | several | - | WP_062455576.1 or WP_062455579.1 or WP_062455582.1 or WP_062456023.1 or WP_062459138.1 or WP_062459141.1 | -
Phenethylacetaldehyde transport via diffusion (extracellular to periplasm) | Phenylacetaldehyde [extracellular space] <-> Phenylacetaldehyde [periplasm] | several | - | WP_062455576.1 or WP_062455579.1 or WP_062455582.1 or WP_062456023.1 or WP_062459138.1 or WP_062459141.1 | -
L-phenylalanine transport via diffusion (extracellular to periplasm) | L-Phenylalanine [extracellular space] <-> L-Phenylalanine [periplasm] | several | - | WP_062455576.1 or WP_062455579.1 or WP_062455582.1 or WP_062456023.1 or WP_062459138.1 or WP_062459141.1 | -
Phosphate transport via diffusion (extracellular to periplasm) | Phosphate [extracellular space] <-> Phosphate [periplasm] | several | - | WP_062455576.1 or WP_062455579.1 or WP_062455582.1 or WP_062456023.1 or WP_062459138.1 or WP_062459141.1 or WP_062459543.1 or WP_062462710.1 | -
Pantothenate transport via diffusion (extracellular to periplasm) | (R)-Pantothenate [extracellular space] <-> (R)-Pantothenate [periplasm] | several | - | WP_062455576.1 or WP_062455579.1 or WP_062455582.1 or WP_062456023.1 or WP_062459138.1 or WP_062459141.1 | -
Propionate transport via diffusion | Propionate (n-C3:0) [extracellular space] <-> Propionate (n-C3:0) [periplasm] | several | - | WP_062455576.1 or WP_062455579.1 or WP_062455582.1 or WP_062456023.1 or WP_062459138.1 or WP_062459141.1 or WP_062459543.1 or WP_062462710.1 | -
3-phenylpropionate transport via diffusion (extracellular to periplasm) | Phenylpropanoate [extracellular space] <-> Phenylpropanoate [periplasm] | several | - | WP_062455576.1 or WP_062455579.1 or WP_062455582.1 or WP_062456023.1 or WP_062459138.1 or WP_062459141.1 | -
L-Prolinylglycine transport via diffusion (extracellular to periplasm) | L-Prolinylglycine [extracellular space] <-> L-Prolinylglycine [periplasm] | several | - | WP_062455576.1 or WP_062455579.1 or WP_062455582.1 or WP_062456023.1 or WP_062459138.1 or WP_062459141.1 | -
L-proline transport via diffusion (extracellular to periplasm) | L-Proline [extracellular space] <-> L-Proline [periplasm] | several | - | WP_062455576.1 or WP_062455579.1 or WP_062455582.1 or WP_062456023.1 or WP_062459138.1 or WP_062459141.1 | -
Phospho-L-serine transport via diffusion (extracellular to periplasm) | O-Phospho-L-serine [extracellular space] <-> O-Phospho-L-serine [periplasm] | several | - | WP_062455576.1 or WP_062455579.1 or WP_062455582.1 or WP_062456023.1 or WP_062459138.1 or WP_062459141.1 | -
Putrescine transport via diffusion (extracellular to periplasm) | Putrescine [extracellular space] <-> Putrescine [periplasm] | several | - | WP_062455576.1 or WP_062455579.1 or WP_062455582.1 or WP_062456023.1 or WP_062459138.1 or WP_062459141.1 | -
Pyridoxamine transport via diffusion (extracellular) | Pyridoxamine [extracellular space] <-> Pyridoxamine [periplasm] | several | - | WP_062455579.1 or WP_062456023.1 or WP_062459138.1 or WP_062459141.1 | -
Pyruvate transport via diffusion (extracellular to periplasm) | Pyruvate [extracellular space] <-> Pyruvate [periplasm] | several | - | WP_062455576.1 or WP_062455579.1 or WP_062455582.1 or WP_062456023.1 or WP_062459138.1 or WP_062459141.1 or WP_062459543.1 or WP_062462710.1 | -
Quinate transport via diffusion (extracellular to periplasm) | Quinate [extracellular space] <-> Quinate [periplasm] | several | - | WP_062455579.1 or WP_062456023.1 or WP_062459138.1 or WP_062459141.1 | -
Ribose 5-phosphate transport via diffusion (extracellular to periplasm) | Alpha-D-Ribose 5-phosphate [extracellular space] <-> Alpha-D-Ribose 5-phosphate [periplasm] | several | - | WP_062455576.1 or WP_062455579.1 or WP_062455582.1 or WP_062456023.1 or WP_062459138.1 or WP_062459141.1 | -
Ribose transport via diffusion (extracellular to periplasm) | D-Ribose [extracellular space] <-> D-Ribose [periplasm] | several | - | WP_062455576.1 or WP_062455579.1 or WP_062455582.1 or WP_062456023.1 or WP_062459138.1 or WP_062459141.1 | -
D-sorbitol transport via diffusion (extracellular to periplasm) | D-Sorbitol [extracellular space] <-> D-Sorbitol [periplasm] | several | - | WP_062455576.1 or WP_062455579.1 or WP_062455582.1 or WP_062456023.1 or WP_062459138.1 or WP_062459141.1 | -
L-serine transport via diffusion (extracellular to periplasm) | L-Serine [extracellular space] <-> L-Serine [periplasm] | several | - | WP_062455576.1 or WP_062455579.1 or WP_062455582.1 or WP_062456023.1 or WP_062459138.1 or WP_062459141.1 | -
Sulfite transport via diffusion (extracellular to periplasm) | Sulfite [extracellular space] <-> Sulfite [periplasm] | several | - | WP_062455576.1 or WP_062455579.1 or WP_062455582.1 or WP_062456023.1 or WP_062459138.1 or WP_062459141.1 or WP_062459543.1 or WP_062462710.1 | -
Sulfate transport via diffusion (extracellular to periplasm) | Sulfate [extracellular space] <-> Sulfate [periplasm] | several | - | WP_062455576.1 or WP_062455579.1 or WP_062455582.1 or WP_062456023.1 or WP_062459138.1 or WP_062459141.1 or WP_062459543.1 or WP_062462710.1 | -
Spermidine transport via diffusion (extracellular to periplasm) | Spermidine [extracellular space] <-> Spermidine [periplasm] | several | - | WP_062455576.1 or WP_062455579.1 or WP_062455582.1 or WP_062456023.1 or WP_062459138.1 or WP_062459141.1 | -
Succinate transport via diffusion (extracellular to periplasm) | Succinate [extracellular space] <-> Succinate [periplasm] | several | - | WP_062455576.1 or WP_062455579.1 or WP_062455582.1 or WP_062456023.1 or WP_062459138.1 or WP_062459141.1 | -
Sucrose transport transport via diffusion (extracellular to periplasm) | Sucrose [extracellular space] <-> Sucrose [periplasm] | several | - | WP_062455579.1 or WP_062456023.1 or WP_062459138.1 or WP_062459141.1 or WP_062463425.1 | -
Sucrose transport via permease | Sucrose [periplasm] -> Sucrose [cytosol] | several | - | HOP38_RS21035 [WP_006072802_1] | -
D-tartrate transport via diffusion (extracellular to periplasm) | D-tartrate [extracellular space] <-> D-tartrate [periplasm] | several | - | WP_062455579.1 or WP_062456023.1 or WP_062459138.1 or WP_062459141.1 | -
Taurine transport via diffusion (extracellular to periplasm) | Taurine [extracellular space] <-> Taurine [periplasm] | several | - | WP_062455576.1 or WP_062455579.1 or WP_062455582.1 or WP_062456023.1 or WP_062459138.1 or WP_062459141.1 or WP_062459543.1 or WP_062462710.1 | -
Thiocyanate transport via diffusion (extracellular to periplasm) | Thiocyanate [extracellular space] <-> Thiocyanate [periplasm] | several | - | WP_062455576.1 or WP_062455579.1 or WP_062455582.1 or WP_062456023.1 or WP_062459138.1 or WP_062459141.1 | -
Tetrathionate transport via diffusion extracellular to periplasm | Tetrathionate [extracellular space] <-> Tetrathionate [periplasm] | several | - | WP_062455579.1 or WP_062456023.1 or WP_062458326.1 or WP_062459138.1 or WP_062459141.1 | -
Thymidine transport via diffusion (extracellular to periplasm) | Thymidine [extracellular space] <-> Thymidine [periplasm] | several | - | WP_062455576.1 or WP_062455579.1 or WP_062455582.1 or WP_062456023.1 or WP_062459138.1 or WP_062459141.1 | -
Thiamine transport via diffusion (extracellular to periplasm) | Thiamin [extracellular space] <-> Thiamin [periplasm] | several | - | WP_062455576.1 or WP_062455579.1 or WP_062455582.1 or WP_062456023.1 or WP_062459138.1 or WP_062459141.1 | -
Phospho-L-threonine transport via diffusion (extracellular to periplasm) | L-Threonine O-3-phosphate [extracellular space] <-> L-Threonine O-3-phosphate [periplasm] | several | - | WP_062455576.1 or WP_062455579.1 or WP_062455582.1 or WP_062456023.1 or WP_062459138.1 or WP_062459141.1 | -
L-threonine transport via diffusion (extracellular to periplasm) | L-Threonine [extracellular space] <-> L-Threonine [periplasm] | several | - | WP_062455576.1 or WP_062455579.1 or WP_062455582.1 or WP_062456023.1 or WP_062459138.1 or WP_062459141.1 | -
Trimethylamine N-oxide transport via diffusion (extracellular to periplasm) | Trimethylamine N-oxide [extracellular space] <-> Trimethylamine N-oxide [periplasm] | several | - | WP_062455576.1 or WP_062455579.1 or WP_062455582.1 or WP_062456023.1 or WP_062459138.1 or WP_062459141.1 | -
Trimethylamine transport via diffusion (extracellular to periplasm) | Trimethylamine [extracellular space] <-> Trimethylamine [periplasm] | several | - | WP_062455576.1 or WP_062455579.1 or WP_062455582.1 or WP_062456023.1 or WP_062459138.1 or WP_062459141.1 | -
Trehalose transport via diffusion (extracellular to periplasm) | Trehalose [extracellular space] <-> Trehalose [periplasm] | several | - | WP_062455576.1 or WP_062455579.1 or WP_062455582.1 or WP_062456023.1 or WP_062459138.1 or WP_062459141.1 | -
L-tryptophan transport via diffusion (extracellular to periplasm) | L-Tryptophan [extracellular space] <-> L-Tryptophan [periplasm] | several | - | WP_062455576.1 or WP_062455579.1 or WP_062455582.1 or WP_062456023.1 or WP_062459138.1 or WP_062459141.1 | -
Thiosulfate transport via diffusion (extracellular to periplasm) | Thiosulfate [extracellular space] <-> Thiosulfate [periplasm] | several | - | WP_062455576.1 or WP_062455579.1 or WP_062455582.1 or WP_062456023.1 or WP_062459138.1 or WP_062459141.1 or WP_062459543.1 or WP_062462710.1 | -
Tetracycline transport via diffusion (extracellular to periplasm) | Tetracycline [extracellular space] <-> Tetracycline [periplasm] | several | - | WP_062455579.1 or WP_062456023.1 or WP_062459138.1 or WP_062459141.1 | -
Phopho-L-tyrosine transport via diffusion (extracellular to periplasm) | Phosphotyrosine [extracellular space] <-> Phosphotyrosine [periplasm] | several | - | WP_062455576.1 or WP_062455579.1 or WP_062455582.1 or WP_062456023.1 or WP_062459138.1 or WP_062459141.1 | -
L-tyrosine transport via diffusion (extracellular to periplasm) | L-Tyrosine [extracellular space] <-> L-Tyrosine [periplasm] | several | - | WP_062455576.1 or WP_062455579.1 or WP_062455582.1 or WP_062456023.1 or WP_062459138.1 or WP_062459141.1 | -
UDP-N-acetyl-D-glucosamine transport via diffusion (extracellular to periplasm) | UDP-N-acetyl-D-glucosamine [extracellular space] <-> UDP-N-acetyl-D-glucosamine [periplasm] | several | - | WP_062455576.1 or WP_062455579.1 or WP_062455582.1 or WP_062456023.1 or WP_062459138.1 or WP_062459141.1 | -
UDP-N-acetyl-D-galactosamine transport via diffusion (extracellular to periplasm) | UDP-N-acetyl-D-galactosamine [extracellular space] <-> UDP-N-acetyl-D-galactosamine [periplasm] | several | - | WP_062455576.1 or WP_062455579.1 or WP_062455582.1 or WP_062456023.1 or WP_062459138.1 or WP_062459141.1 | -
UDPgalactose transport via diffusion (extracellular to periplasm) | UDPgalactose [extracellular space] <-> UDPgalactose [periplasm] | several | - | WP_062455576.1 or WP_062455579.1 or WP_062455582.1 or WP_062456023.1 or WP_062459138.1 or WP_062459141.1 | -
UDP-D-glucuronate transport via diffusion (extracellular to periplasm) | UDP-D-glucuronate [extracellular space] <-> UDP-D-glucuronate [periplasm] | several | - | WP_062455576.1 or WP_062455579.1 or WP_062455582.1 or WP_062456023.1 or WP_062459138.1 or WP_062459141.1 | -
UDPglucose transport via diffusion (extracellular to periplasm) | UDPglucose [extracellular space] <-> UDPglucose [periplasm] | several | - | WP_062455576.1 or WP_062455579.1 or WP_062455582.1 or WP_062456023.1 or WP_062459138.1 or WP_062459141.1 | -
UMP transport via diffusion (extracellular to periplasm) | UMP [extracellular space] <-> UMP [periplasm] | several | - | WP_062455576.1 or WP_062455579.1 or WP_062455582.1 or WP_062456023.1 or WP_062459138.1 or WP_062459141.1 | -
Urea transport via diffusion (extracellular to periplasm) | Urea [extracellular space] <-> Urea [periplasm] | several | - | WP_062455576.1 or WP_062455579.1 or WP_062456023.1 or WP_062459138.1 or WP_062459141.1 | -
L-valine transport via diffusion (extracellular to periplasm) | L-Valine [extracellular space] <-> L-Valine [periplasm] | several | - | WP_062455576.1 or WP_062455579.1 or WP_062455582.1 or WP_062456023.1 or WP_062459138.1 or WP_062459141.1 or WP_062459543.1 or WP_062462710.1 | -
Xanthine transport via diffusion (extracellular to periplasm) | Xanthine [extracellular space] <-> Xanthine [periplasm] | several | - | WP_062455576.1 or WP_062455579.1 or WP_062455582.1 or WP_062456023.1 or WP_062459138.1 or WP_062459141.1 | -
XMP transport via diffusion (extracellular to periplasm) | Xanthosine 5'-phosphate [extracellular space] <-> Xanthosine 5'-phosphate [periplasm] | several | - | WP_062455576.1 or WP_062455579.1 or WP_062455582.1 or WP_062456023.1 or WP_062459138.1 or WP_062459141.1 | -
Xanthosine transport via diffusion (extracellular to periplasm) | Xanthosine [extracellular space] <-> Xanthosine [periplasm] | several | - | WP_062455576.1 or WP_062455579.1 or WP_062455582.1 or WP_062456023.1 or WP_062459138.1 or WP_062459141.1 | -
D-xylose transport via diffusion (extracellular to periplasm) | D-Xylose [extracellular space] <-> D-Xylose [periplasm] | several | - | WP_062455576.1 or WP_062455579.1 or WP_062455582.1 or WP_062456023.1 or WP_062459138.1 or WP_062459141.1 | -
L-xylulose transport via diffusion (extracellular to periplasm) | L-Xylulose [extracellular space] <-> L-Xylulose [periplasm] | several | - | WP_062455576.1 or WP_062455579.1 or WP_062455582.1 or WP_062456023.1 or WP_062459138.1 or WP_062459141.1 | -
Zinc (Zn+2) transport via diffusion (extracellular to periplasm) | Zinc [extracellular space] <-> Zinc [periplasm] | several | - | WP_062455576.1 or WP_062455579.1 or WP_062455582.1 or WP_062456023.1 or WP_062459138.1 or WP_062459141.1 or WP_062459543.1 or WP_062462710.1 | -